Pathway: Metabolic pathways - Thermotoga maritima Tma100 (part 4 of 5)
KEGG pathway tmq01100
Organism: Thermotoga maritima Tma100 (Prokaryotes > Bacteria > Thermotogota > Thermotoga)
Derived from the reference map by orthology, which does not show that the pathway is active here.

## Further reactions
* L-Ornithine <=> Putrescine. L-Ornithine <=> Putrescine + CO2 (R00670, EC 4.1.1.17). Catalysed by ornithine decarboxylase: THMB_1923.
* Starch <=> D-Glucose 1-phosphate. Starch + Orthophosphate <=> Amylose + D-Glucose 1-phosphate (R02111, EC 2.4.1.1). Catalysed by glycogen phosphorylase: THMB_1193; 4-alpha-glucanotransferase: THMB_0372; pullulanase: THMB_1888.
* UDP-N-acetyl-alpha-D-glucosamine <=> UDP-N-acetyl-D-mannosamine (R00420, EC 5.1.3.14). Catalysed by UDP-N-acetylglucosamine 2-epimerase (non-hydrolysing): THMB_1056.
* Ubiquinone + NADH + H+ => Ubiquinol + NAD+. Ubiquinone + NADH + H+ + 4 H+ <=> Ubiquinol + NAD+ + 4 H+ (R11945, EC 7.1.1.2). Catalysed by NADH-quinone oxidoreductase subunit B: THMB_1240; NADH-quinone oxidoreductase subunit C: THMB_1241; NADH-quinone oxidoreductase subunit D: THMB_1242; NADH-quinone oxidoreductase subunit E: THMB_0008, THMB_0234; NADH-quinone oxidoreductase subunit F: THMB_0006, THMB_0235; NADH-quinone oxidoreductase subunit H: THMB_1239.
* D-Ribose 5-phosphate <=> 5-Phospho-alpha-D-ribose 1-diphosphate. ATP + D-Ribose 5-phosphate <=> AMP + 5-Phospho-alpha-D-ribose 1-diphosphate (R01049, EC 2.7.6.1). Catalysed by ribose-phosphate pyrophosphokinase: THMB_1669.
* ADP + Orthophosphate <=> ATP + H2O. ATP + H2O <=> ADP + Orthophosphate (R00086, EC 3.6.1.15). Catalysed by nucleoside-triphosphatase: THMB_0032.
* D-Ribose 5-phosphate + D-Glyceraldehyde 3-phosphate + L-Glutamine <=> Pyridoxal phosphate. D-Ribose 5-phosphate + D-Glyceraldehyde 3-phosphate + L-Glutamine <=> Pyridoxal phosphate + L-Glutamate + 3 H2O + Orthophosphate (R10089, EC 4.3.3.6). Catalysed by pyridoxal 5'-phosphate synthase pdxS subunit: THMB_0482; pyridoxal 5'-phosphate synthase pdxT subunit: THMB_0481.
* 2-Oxoadipate <=> Glutaryl-CoA. 2-Oxoadipate + CoA + NAD+ <=> Glutaryl-CoA + CO2 + NADH + H+ (R01933, EC 1.2.1.-). Catalysed by dihydrolipoyl dehydrogenase: THMB_0388.
* 4,4'-Diaponeurosporenic acid <=> Glucosyl-4,4'-diaponeurosporenoate (R07655, EC 2.4.1.-). Catalysed by 4,4'-diaponeurosporenoate glycosyltransferase: THMB_1307.
* Malonyl-[acyl-carrier protein] + Hexadecanoyl-[acp] <=> 3-Oxostearoyl-[acp]. Hexadecanoyl-[acp] + Malonyl-[acyl-carrier protein] <=> 3-Oxostearoyl-[acp] + Acyl-carrier protein + CO2 (R07762, EC 2.3.1.179). Catalysed by 3-oxoacyl-[acyl-carrier-protein] synthase II: THMB_0821.
* 3-Oxostearoyl-[acp] <=> (3R)-3-Hydroxyoctadecanoyl-[acyl-carrier protein]. 3-Oxostearoyl-[acp] + NADPH + H+ <=> (3R)-3-Hydroxyoctadecanoyl-[acyl-carrier protein] + NADP+ (R07763, EC 1.1.1.100). Catalysed by 3-oxoacyl-[acyl-carrier protein] reductase: THMB_1194, THMB_1766.
* (3R)-3-Hydroxyoctadecanoyl-[acyl-carrier protein] <=> (2E)-Octadecenoyl-[acp]. (3R)-3-Hydroxyoctadecanoyl-[acyl-carrier protein] <=> (2E)-Octadecenoyl-[acp] + H2O (R07764, EC 2.3.1.-, 4.2.1.-). Catalysed by 3-hydroxyacyl-[acyl-carrier-protein] dehydratase: THMB_0820.
* (2E)-Octadecenoyl-[acp] <=> Octadecanoyl-[acyl-carrier protein]. (2E)-Octadecenoyl-[acp] + NADH + H+ <=> Octadecanoyl-[acyl-carrier protein] + NAD+ (R07765, EC 1.3.1.9). Catalysed by enoyl-[acyl-carrier protein] reductase II: THMB_0819.
* Retinol <=> Retinal. Retinol + NAD+ <=> Retinal + NADH + H+ (R02124, EC 1.1.1.1). Catalysed by alcohol dehydrogenase: THMB_0107, THMB_0942.
* CoA <=> Acyl-carrier protein. CoA + Apo-[acyl-carrier protein] <=> Adenosine 3',5'-bisphosphate + Acyl-carrier protein (R01625, EC 2.7.8.7). Catalysed by holo-[acyl-carrier protein] synthase: acpS (THMB_0707).
* Pantetheine 4'-phosphate <=> Dephospho-CoA. Dephospho-CoA + H2O <=> Pantetheine 4'-phosphate + AMP (R03036, EC 3.6.1.9). Catalysed by nucleoside triphosphate diphosphatase: THMB_0935.
* Propanoyl-CoA <=> Propanoyl phosphate. Propanoyl-CoA + Orthophosphate <=> Propanoyl phosphate + CoA (R00921, EC 2.3.1.8). Catalysed by phosphate acetyltransferase: THMB_1153; putative phosphotransacetylase: THMB_0383.
* Fumarate <=> L-Aspartate. L-Aspartate <=> Fumarate + Ammonia (R00490, EC 4.3.1.1). Catalysed by aspartate ammonia-lyase: THMB_0450.
* L-Glutamate <=> L-Glutamine. L-Glutamine + H2O <=> L-Glutamate + Ammonia (R00256, EC 3.5.1.2, 6.3.5.5). Catalysed by carbamoyl-phosphate synthase large subunit: carB; carbamoyl-phosphate synthase small subunit: THMB_0571; phosphoribosylformylglycinamidine synthase subunit PurQ / glutaminase: THMB_1270.
* 2-Oxoglutarate <=> L-Glutamate. 2 L-Glutamate + NADP+ <=> L-Glutamine + 2-Oxoglutarate + NADPH + H+ (R00114, EC 1.4.1.13). Catalysed by glutamate synthase (NADPH) small chain: THMB_1243, THMB_1681.
* 2-Oxoglutarate <=> L-Glutamate. L-Glutamate + NAD+ + H2O <=> 2-Oxoglutarate + Ammonia + NADH + H+ (R00243, EC 1.4.1.3). Catalysed by glutamate dehydrogenase (NAD(P)+): THMB_1037.
* (4R)-4-Hydroxy-2-oxoglutarate <=> L-erythro-4-Hydroxyglutamate. L-erythro-4-Hydroxyglutamate + 2-Oxoglutarate <=> (4R)-4-Hydroxy-2-oxoglutarate + L-Glutamate (R05052, EC 2.6.1.1). Catalysed by aspartate aminotransferase: THMB_1280, THMB_1740.
* L-Serine + Glyoxylate <=> Glycine + Hydroxypyruvate. L-Serine + Pyruvate <=> Hydroxypyruvate + L-Alanine (R00585, EC 2.6.1.51). Catalysed by serine---pyruvate transaminase: THMB_1429.
* Glycine <=> L-Threonine. L-Threonine <=> Glycine + Acetaldehyde (R00751, EC 4.1.2.48). Catalysed by threonine aldolase: THMB_1786.
* Ammonia <=> Hydroxylamine. Ammonia + NAD+ + H2O <=> Hydroxylamine + NADH + H+ (R00143, EC 1.7.99.1). Catalysed by hydroxylamine reductase: THMB_1197.
* Acetyl phosphate <=> Acetate. Acetyl phosphate + H2O <=> Acetate + Orthophosphate (R00317, EC 3.6.1.7). Catalysed by acylphosphatase: THMB_1599.
* Pyruvate <=> (S)-Lactate. (S)-Lactate + NAD+ <=> Pyruvate + NADH + H+ (R00703, EC 1.1.1.27). Catalysed by L-lactate dehydrogenase: THMB_1917.
* L-Cysteate <=> 3-Sulfopyruvate. L-Cysteate + 2-Oxoglutarate <=> 3-Sulfopyruvate + L-Glutamate (R02433, EC 2.6.1.1). Catalysed by aspartate aminotransferase: THMB_1280, THMB_1740.
* D-Alanine <=> D-Alanyl-D-alanine. ATP + 2 D-Alanine <=> ADP + Orthophosphate + D-Alanyl-D-alanine (R01150, EC 6.3.2.4). Catalysed by D-alanine-D-alanine ligase: THMB_0266.
* D-Cysteine <=> Pyruvate. D-Cysteine + H2O <=> Hydrogen sulfide + Ammonia + Pyruvate (R01874, EC 4.4.1.15). Catalysed by D-cysteine desulfhydrase: THMB_0232.
* 3-Sulfinylpyruvate <=> 3-Sulfino-L-alanine. 3-Sulfino-L-alanine + 2-Oxoglutarate <=> 3-Sulfinylpyruvate + L-Glutamate (R02619, EC 2.6.1.1). Catalysed by aspartate aminotransferase: THMB_1280, THMB_1740.
* L-Cysteine + [Enzyme]-cysteine <=> [Enzyme]-S-sulfanylcysteine. [Enzyme]-cysteine + L-Cysteine <=> [Enzyme]-S-sulfanylcysteine + L-Alanine (R07460, EC 2.8.1.7). Catalysed by cysteine desulfurase: THMB_1734.
* Mercaptopyruvate <=> L-Cysteine. L-Cysteine + 2-Oxoglutarate <=> Mercaptopyruvate + Glutamate (R00896, EC 2.6.1.1). Catalysed by aspartate aminotransferase: THMB_1280, THMB_1740.
* Phosphoenolpyruvate <=> Pyruvate. Nucleoside triphosphate + Pyruvate <=> NDP + Phosphoenolpyruvate (R02320, EC 2.7.1.40). Catalysed by pyruvate kinase: THMB_0215.
* Oxaloacetate <=> Pyruvate. Oxaloacetate + 2 Sodium cation <=> Pyruvate + CO2 + 2 Sodium cation (R12212, EC 7.2.4.2). Catalysed by oxaloacetate decarboxylase (Na+ extruding) subunit alpha: THMB_0124; carboxybiotin decarboxylase: THMB_0902.
* 2-Oxoglutarate <=> Succinyl-CoA. 2-Oxoglutarate + CoA + NAD+ <=> Succinyl-CoA + CO2 + NADH + H+ (R08549, EC 1.2.1.105). Catalysed by dihydrolipoyl dehydrogenase: THMB_0388.
* D-Glutamate <=> D-Glutamine. D-Glutamine + H2O <=> D-Glutamate + Ammonia (R01579, EC 3.5.1.2). Catalysed by phosphoribosylformylglycinamidine synthase subunit PurQ / glutaminase: THMB_1270.
* 5'-Methylthioadenosine <=> 5'-S-Methyl-5'-thioinosine. 5'-Methylthioadenosine + H2O <=> 5'-S-Methyl-5'-thioinosine + Ammonia (R09660, EC 3.5.4.31). Catalysed by 5-methylthioadenosine/S-adenosylhomocysteine deaminase: THMB_0958.
* 2-Phenylacetamide <=> Phenylacetic acid. 2-Phenylacetamide + H2O <=> Phenylacetic acid + Ammonia (R02540, EC 3.5.1.4). Catalysed by amidase: THMB_0115.
* Mandelonitrile <=> Prunasin. Prunasin + H2O <=> Mandelonitrile + D-Glucose (R02558, EC 3.2.1.21). Catalysed by beta-glucosidase: THMB_0021, THMB_0072; beta-glucosidase: THMB_1897.
* Prunasin <=> Amygdalin. Prunasin + D-Glucose <=> Amygdalin + H2O (R02985, EC 3.2.1.21). Catalysed by beta-glucosidase: THMB_0021, THMB_0072; beta-glucosidase: THMB_1897.
* Quercetin <=> Isoquercitrin. Isoquercitrin + H2O <=> Quercetin + beta-D-Glucose (R13065, EC 3.2.1.21). Catalysed by beta-glucosidase: THMB_0021, THMB_0072; beta-glucosidase: THMB_1897.
* Glycerone phosphate <=> Methylglyoxal. Glycerone phosphate <=> Methylglyoxal + Orthophosphate (R01016, EC 4.2.3.3). Catalysed by methylglyoxal synthase: THMB_1210.
* D-Fructose 6-phosphate <=> D-Fructose 1,6-bisphosphate. Diphosphate + D-Fructose 6-phosphate <=> Orthophosphate + D-Fructose 1,6-bisphosphate (R00764, EC 2.7.1.90). Catalysed by ATP-dependent phosphofructokinase / diphosphate-dependent phosphofructokinase: THMB_0296.
* D-Ribulose 5-phosphate <=> D-Ribulose. ATP + D-Ribulose <=> ADP + D-Ribulose 5-phosphate (R01526, EC 2.7.1.16). Catalysed by ribulokinase: THMB_0291.
* GTP <=> GMP. GTP + H2O <=> GMP + Diphosphate (R00426, EC 3.6.1.9). Catalysed by nucleoside triphosphate diphosphatase: THMB_0935.
* GTP <=> Guanosine 3'-diphosphate 5'-triphosphate. ATP + GTP <=> AMP + Guanosine 3'-diphosphate 5'-triphosphate (R00429, EC 2.7.6.5). Catalysed by GTP diphosphokinase / guanosine-3',5'-bis(diphosphate) 3'-diphosphatase: THMB_0747.
* Guanosine 3',5'-bis(diphosphate) <=> GDP. Guanosine 3',5'-bis(diphosphate) + H2O <=> GDP + Diphosphate (R00336, EC 3.1.7.2). Catalysed by GTP diphosphokinase / guanosine-3',5'-bis(diphosphate) 3'-diphosphatase: THMB_0747.
* GDP <=> GTP. GTP + Pyruvate <=> GDP + Phosphoenolpyruvate (R00430, EC 2.7.1.40). Catalysed by pyruvate kinase: THMB_0215.
* Guanine <=> GMP. GMP + Diphosphate <=> Guanine + 5-Phospho-alpha-D-ribose 1-diphosphate (R01229, EC 2.4.2.8). Catalysed by hypoxanthine phosphoribosyltransferase: THMB_0213.
* Xanthine <=> Xanthosine 5'-phosphate. Xanthosine 5'-phosphate + Diphosphate <=> Xanthine + 5-Phospho-alpha-D-ribose 1-diphosphate (R02142, EC 2.4.2.8). Catalysed by hypoxanthine phosphoribosyltransferase: THMB_0213.
* Xanthosine 5'-phosphate <=> Xanthosine. Xanthosine 5'-phosphate + H2O <=> Xanthosine + Orthophosphate (R02719, EC 3.1.3.5). Catalysed by 5'/3'-nucleotidase: THMB_1703; 5'-nucleotidase / UDP-sugar diphosphatase: THMB_1928.
* Xanthosine <=> Xanthine. Xanthosine + Orthophosphate <=> Xanthine + alpha-D-Ribose 1-phosphate (R02297, EC 2.4.2.1). Catalysed by purine-nucleoside phosphorylase: THMB_1636, THMB_1779.
* dGTP <=> dGMP. dGTP + H2O <=> dGMP + Diphosphate (R01855, EC 3.6.1.-). Catalysed by XTP/dITP diphosphohydrolase: THMB_0155.
* Deoxyguanosine <=> dGMP. dGMP + H2O <=> Deoxyguanosine + Orthophosphate (R01968, EC 3.1.3.5). Catalysed by 5'/3'-nucleotidase: THMB_1703; 5'-nucleotidase / UDP-sugar diphosphatase: THMB_1928.
* Deoxyguanosine <=> Guanine. Deoxyguanosine + Orthophosphate <=> Guanine + 2-Deoxy-D-ribose 1-phosphate (R01969, EC 2.4.2.1). Catalysed by purine-nucleoside phosphorylase: THMB_1636, THMB_1779.
* GTP <=> dGTP. GTP + Formate <=> dGTP + CO2 + H2O (R11633, EC 1.1.98.6). Catalysed by ribonucleoside-triphosphate reductase (formate): THMB_0392.
* Dihydrofolate <=> Folate. Dihydrofolate + NAD+ <=> Folate + NADH + H+ (R02235, EC 1.5.1.3). Catalysed by dihydrofolate reductase: THMB_1682.
* Folate <=> Tetrahydrofolate. Tetrahydrofolate + 2 NAD+ <=> Folate + 2 NADH + 2 H+ (R00937, EC 1.5.1.3). Catalysed by dihydrofolate reductase: THMB_1682.
* Tetrahydrofolate <=> Folinic acid. Folinic acid + L-Glutamate <=> Tetrahydrofolate + N-Formyl-L-glutamate (R03189, EC 2.1.2.5). Catalysed by glutamate formiminotransferase / 5-formyltetrahydrofolate cyclo-ligase: THMB_0864.
* Folinic acid <=> 5,10-Methenyltetrahydrofolate. ATP + Folinic acid + H+ <=> ADP + Orthophosphate + 5,10-Methenyltetrahydrofolate (R02301, EC 6.3.3.2). Catalysed by glutamate formiminotransferase / 5-formyltetrahydrofolate cyclo-ligase: THMB_0864.
* 5,10-Methenyltetrahydrofolate <=> 5-Formiminotetrahydrofolate. 5-Formiminotetrahydrofolate + H+ <=> 5,10-Methenyltetrahydrofolate + Ammonia (R02302, EC 4.3.1.4). Catalysed by formiminotetrahydrofolate cyclodeaminase: THMB_1595.
* Tetrahydrofolate <=> 10-Formyltetrahydrofolate. L-Methionyl-tRNA + 10-Formyltetrahydrofolate <=> Tetrahydrofolate + N-Formylmethionyl-tRNA (R03940, EC 2.1.2.9). Catalysed by methionyl-tRNA formyltransferase: THMB_0541.
* Tetrahydrofolate <=> 5,10-Methenyltetrahydrofolate. 5'-Phosphoribosylglycinamide + 5,10-Methenyltetrahydrofolate + H2O <=> 5'-Phosphoribosyl-N-formylglycinamide + Tetrahydrofolate (R04326, EC 2.1.2.2). Catalysed by phosphoribosylglycinamide formyltransferase 1: THMB_1273.
* Folate <=> Tetrahydrofolate. Tetrahydrofolate + 2 NADP+ <=> Folate + 2 NADPH + 2 H+ (R00940, EC 1.5.1.3). Catalysed by dihydrofolate reductase: THMB_1682.
* Dihydrofolate <=> Folate. Dihydrofolate + NADP+ <=> Folate + NADPH + H+ (R02236, EC 1.5.1.3). Catalysed by dihydrofolate reductase: THMB_1682.
* L-Methionine <=> Methanethiol. O-Acetyl-L-homoserine + Methanethiol <=> L-Methionine + Acetate (R00651, EC 2.5.1.49). Catalysed by O-acetylhomoserine (thiol)-lyase: THMB_0904.
* Adenosine <=> Adenine. Adenosine + Orthophosphate <=> Adenine + alpha-D-Ribose 1-phosphate (R01561, EC 2.4.2.1). Catalysed by purine-nucleoside phosphorylase: THMB_1636, THMB_1779.
* AMP <=> Adenine. AMP + Diphosphate <=> Adenine + 5-Phospho-alpha-D-ribose 1-diphosphate (R00190, EC 2.4.2.7). Catalysed by adenine phosphoribosyltransferase: THMB_1411.
* ATP <=> AMP. ATP + H2O <=> AMP + Diphosphate (R00087, EC 3.6.1.9). Catalysed by nucleoside triphosphate diphosphatase: THMB_0935.
* dATP <=> dADP. dATP + Pyruvate <=> dADP + Phosphoenolpyruvate (R01138, EC 2.7.1.40). Catalysed by pyruvate kinase: THMB_0215.
* dADP <=> dAMP. ATP + dAMP <=> ADP + dADP (R01547, EC 2.7.4.3). Catalysed by adenylate kinase: THMB_1511.
* dAMP <=> Deoxyadenosine. dAMP + H2O <=> Deoxyadenosine + Orthophosphate (R02088, EC 3.1.3.5). Catalysed by 5'/3'-nucleotidase: THMB_1703; 5'-nucleotidase / UDP-sugar diphosphatase: THMB_1928.
* Deoxyadenosine <=> Adenine. Deoxyadenosine + Orthophosphate <=> Adenine + 2-Deoxy-D-ribose 1-phosphate (R02557, EC 2.4.2.1). Catalysed by purine-nucleoside phosphorylase: THMB_1636, THMB_1779.
* ATP <=> dATP. ATP + Formate <=> dATP + CO2 + H2O (R11634, EC 1.1.98.6). Catalysed by ribonucleoside-triphosphate reductase (formate): THMB_0392.
* L-Methionine <=> L-Methionine S-oxide. L-Methionine + Thioredoxin disulfide + H2O <=> L-Methionine S-oxide + Thioredoxin (R02025, EC 1.8.4.14). Catalysed by L-methionine (R)-S-oxide reductase: THMB_0531.
* Cob(I)yrinate a,c diamide <=> Adenosyl cobyrinate a,c diamide. Cob(I)yrinate a,c diamide + ATP <=> Adenosyl cobyrinate a,c diamide + Triphosphate (R05220, EC 2.5.1.17). Catalysed by cob(I)alamin adenosyltransferase: THMB_1496.
* 1-(5'-Phosphoribosyl)-5-amino-4-imidazolecarboxamide <=> 5-Amino-4-imidazolecarboxyamide. 1-(5'-Phosphoribosyl)-5-amino-4-imidazolecarboxamide + Diphosphate <=> 5-Amino-4-imidazolecarboxyamide + 5-Phospho-alpha-D-ribose 1-diphosphate (R04378, EC 2.4.2.7). Catalysed by adenine phosphoribosyltransferase: THMB_1411.
* Hypoxanthine <=> Deoxyinosine. Deoxyinosine + Orthophosphate <=> Hypoxanthine + 2-Deoxy-D-ribose 1-phosphate (R02748, EC 2.4.2.1). Catalysed by purine-nucleoside phosphorylase: THMB_1636, THMB_1779.
* IMP <=> Hypoxanthine. IMP + Diphosphate <=> Hypoxanthine + 5-Phospho-alpha-D-ribose 1-diphosphate (R01132, EC 2.4.2.8). Catalysed by hypoxanthine phosphoribosyltransferase: THMB_0213.
* Dimethylallyl diphosphate <=> tRNA containing 6-isopentenyladenosine. Dimethylallyl diphosphate + tRNA adenine <=> Diphosphate + tRNA containing 6-isopentenyladenosine (R01122, EC 2.5.1.75). Catalysed by tRNA dimethylallyltransferase: THMB_0538.
* 2-Oxobutanoate <=> Propanoyl-CoA. 2 Oxidized ferredoxin + 2-Oxobutanoate + CoA <=> 2 Reduced ferredoxin + Propanoyl-CoA + CO2 + 2 H+ (R01199, EC 1.2.7.1). Catalysed by pyruvate ferredoxin oxidoreductase alpha subunit: porA; pyruvate ferredoxin oxidoreductase beta subunit: THMB_0014; pyruvate ferredoxin oxidoreductase delta subunit: THMB_0012; pyruvate ferredoxin oxidoreductase gamma subunit: THMB_0011.
* alpha-D-Glucose <=> D-Fructose (R00878, EC 5.3.1.5). Catalysed by xylose isomerase: THMB_1708.
* D-Fructose <=> D-Fructose 6-phosphate. ATP + D-Fructose <=> ADP + D-Fructose 6-phosphate (R00760, EC 2.7.1.4). Catalysed by fructokinase: THMB_0303.
* D-Fructose 1-phosphate <=> Glycerone phosphate. D-Fructose 1-phosphate <=> Glycerone phosphate + D-Glyceraldehyde (R02568, EC 4.1.2.13). Catalysed by fructose-bisphosphate aldolase, class II: kbaY.
* D-Fructose 1-phosphate <=> D-Fructose 1,6-bisphosphate. ATP + D-Fructose 1-phosphate <=> ADP + D-Fructose 1,6-bisphosphate (R13203, EC 2.7.1.56). Catalysed by 1-phosphofructokinase: THMB_0849.
* alpha-D-Glucose <=> beta-D-Glucose (R01602, EC 5.1.3.3). Catalysed by aldose 1-epimerase: THMB_0289.
* beta-D-Glucose <=> beta-D-Glucose 6-phosphate. ATP + beta-D-Glucose <=> ADP + beta-D-Glucose 6-phosphate (R01600, EC 2.7.1.2). Catalysed by glucokinase: THMB_1501.
* CTP <=> CMP. CTP + H2O <=> CMP + Diphosphate (R00515, EC 3.6.1.9, 3.6.1.-). Catalysed by nucleoside triphosphate diphosphatase: THMB_0935; nucleoside triphosphate pyrophosphatase: THMB_1591.
* CMP <=> Cytidine. CMP + H2O <=> Cytidine + Orthophosphate (R00511, EC 3.1.3.5). Catalysed by 5'/3'-nucleotidase: THMB_1703; 5'-nucleotidase / UDP-sugar diphosphatase: THMB_1928.
* Cytidine <=> Uridine. Cytidine + H2O <=> Uridine + Ammonia (R01878, EC 3.5.4.5). Catalysed by cytidine deaminase: THMB_0867.
* Uracil <=> Pseudouridine 5'-phosphate. Uracil + D-Ribose 5-phosphate <=> Pseudouridine 5'-phosphate + H2O (R01055, EC 4.2.1.70). Catalysed by pseudouridylate synthase: THMB_1495.
* Cytidine <=> Cytosine. Cytidine + Orthophosphate <=> Cytosine + alpha-D-Ribose 1-phosphate (R02296, EC 2.4.2.2). Catalysed by pyrimidine-nucleoside phosphorylase: deoA.
* CMP <=> Cytidine. ATP + Cytidine <=> ADP + CMP (R00513, EC 2.7.1.48). Catalysed by uridine kinase: THMB_0769.
* CMP <=> Cytidine. UTP + Cytidine <=> UDP + CMP (R00516). Catalysed by uridine kinase: THMB_0769.
* CMP <=> Cytidine. GTP + Cytidine <=> GDP + CMP (R00517, EC 2.7.1.48). Catalysed by uridine kinase: THMB_0769.
* CMP <=> Cytidine. dATP + Cytidine <=> dADP + CMP (R01548). Catalysed by uridine kinase: THMB_0769.
* CMP <=> Cytidine. dGTP + Cytidine <=> dGDP + CMP (R02091). Catalysed by uridine kinase: THMB_0769.
* CMP <=> Cytidine. dCTP + Cytidine <=> dCDP + CMP (R02371). Catalysed by uridine kinase: THMB_0769.
* CMP <=> Cytidine. dUTP + Cytidine <=> dUDP + CMP (R02372). Catalysed by uridine kinase: THMB_0769.
* CDP <=> CMP. ATP + CMP <=> ADP + CDP (R00512, EC 2.7.4.25). Catalysed by CMP/dCMP kinase: THMB_1473.
* dUDP <=> dUMP. ATP + dUMP <=> ADP + dUDP (R02098, EC 2.7.4.9). Catalysed by dTMP kinase: THMB_1122.
* dUMP <=> dCMP. dCMP + H2O <=> dUMP + Ammonia (R01663, EC 3.5.4.12). Catalysed by dCMP deaminase: THMB_0410.
* dUTP <=> UTP. UTP + Formate <=> dUTP + CO2 + H2O (R11635, EC 1.1.98.6). Catalysed by ribonucleoside-triphosphate reductase (formate): THMB_0392.
* CTP <=> dCTP. CTP + Formate <=> dCTP + CO2 + H2O (R11636, EC 1.1.98.6). Catalysed by ribonucleoside-triphosphate reductase (formate): THMB_0392.
* Glutaconyl-1-CoA <=> Crotonoyl-CoA. Glutaconyl-1-CoA <=> Crotonoyl-CoA + CO2 (R03028, EC 1.3.8.6, 7.2.4.5). Catalysed by carboxybiotin decarboxylase: THMB_0902.
* L-Serine <=> 5,10-Methylenetetrahydromethanopterin. L-Serine + 5,6,7,8-Tetrahydromethanopterin <=> 5,10-Methylenetetrahydromethanopterin + Glycine + H2O (R09099, EC 2.1.2.1). Catalysed by glycine hydroxymethyltransferase: glyA.
* Chitobiose <=> N-Acetyl-D-glucosamine. Chitobiose + H2O <=> 2 N-Acetyl-D-glucosamine (R00022, EC 3.2.1.52). Catalysed by beta-N-acetylhexosaminidase: THMB_0828.
* Hydroxyproline <=> L-1-Pyrroline-3-hydroxy-5-carboxylate. Hydroxyproline + NAD+ <=> L-1-Pyrroline-3-hydroxy-5-carboxylate + NADH + H+ (R03291, EC 1.5.1.2). Catalysed by pyrroline-5-carboxylate reductase: THMB_0592.
* Hydroxyproline <=> L-1-Pyrroline-3-hydroxy-5-carboxylate. Hydroxyproline + NADP+ <=> L-1-Pyrroline-3-hydroxy-5-carboxylate + NADPH + H+ (R03293, EC 1.5.1.2). Catalysed by pyrroline-5-carboxylate reductase: THMB_0592.
* alpha-D-Ribose 1-phosphate <=> D-Ribose 5-phosphate (R01057, EC 5.4.2.7). Catalysed by phosphopentomutase: THMB_0163.
* UMP <=> UTP. UTP + H2O <=> UMP + Diphosphate (R00662, EC 3.6.1.9, 3.6.1.-). Catalysed by nucleoside triphosphate diphosphatase: THMB_0935; nucleoside triphosphate pyrophosphatase: THMB_1591.
* UMP <=> Uridine. UMP + H2O <=> Uridine + Orthophosphate (R00963, EC 3.1.3.5). Catalysed by 5'/3'-nucleotidase: THMB_1703; 5'-nucleotidase / UDP-sugar diphosphatase: THMB_1928.
* UMP <=> Uracil. UMP + Diphosphate <=> Uracil + 5-Phospho-alpha-D-ribose 1-diphosphate (R00966, EC 2.4.2.9). Catalysed by uracil phosphoribosyltransferase: THMB_0737.
* UMP <=> Uridine. UTP + Uridine <=> UDP + UMP (R00967). Catalysed by uridine kinase: THMB_0769.
* UMP <=> Uridine. GTP + Uridine <=> GDP + UMP (R00968, EC 2.7.1.48). Catalysed by uridine kinase: THMB_0769.
* UMP <=> Uridine. ITP + Uridine <=> IDP + UMP (R00970). Catalysed by uridine kinase: THMB_0769.
* UMP <=> Uridine. dGTP + Uridine <=> dGDP + UMP (R01880). Catalysed by uridine kinase: THMB_0769.
* UMP <=> Uridine. dTTP + Uridine <=> dTDP + UMP (R02097). Catalysed by uridine kinase: THMB_0769.
* UMP <=> Uridine. dCTP + Uridine <=> dCDP + UMP (R02327). Catalysed by uridine kinase: THMB_0769.
* UMP <=> Uridine. dUTP + Uridine <=> dUDP + UMP (R02332). Catalysed by uridine kinase: THMB_0769.
* Thiamin diphosphate <=> Thiamin monophosphate. Thiamin diphosphate + H2O <=> Thiamin monophosphate + Orthophosphate (R00615, EC 3.6.1.15, 3.6.1.-). Catalysed by nucleoside-triphosphatase: THMB_0032; ribosome biogenesis GTPase / thiamine phosphate phosphatase: THMB_1759.
* Thiamin diphosphate <=> Thiamin triphosphate. Thiamin diphosphate + ADP <=> Thiamin triphosphate + AMP (R11319, EC 2.7.4.3). Catalysed by adenylate kinase: THMB_1511.
* Inositol 1-phosphate <=> myo-Inositol. Inositol 1-phosphate + H2O <=> myo-Inositol + Orthophosphate (R01185, EC 3.1.3.25). Catalysed by myo-inositol-1(or 4)-monophosphatase: THMB_1444.
* myo-Inositol <=> 2,4,6/3,5-Pentahydroxycyclohexanone. myo-Inositol + NAD+ <=> 2,4,6/3,5-Pentahydroxycyclohexanone + NADH + H+ (R01183, EC 1.1.1.18). Catalysed by myo-inositol 2-dehydrogenase / D-chiro-inositol 1-dehydrogenase: THMB_0420.
* 2,4,6/3,5-Pentahydroxycyclohexanone <=> 3-Dehydro-scyllo-inosose. 2,4,6/3,5-Pentahydroxycyclohexanone + NAD+ <=> 3-Dehydro-scyllo-inosose + NADH + H+ (R11770, EC 1.1.1.-). Catalysed by scyllo-inosose 3-dehydrogenase: THMB_0418.
* 3-Dehydro-scyllo-inosose <=> 5-Dehydro-L-gluconate. 3-Dehydro-scyllo-inosose + H2O <=> 5-Dehydro-L-gluconate (R11771, EC 3.7.1.-). Catalysed by 3-dehydro-scyllo-inosose hydrolase: THMB_0419.
* 5-Dehydro-L-gluconate <=> D-Tagaturonate (R11772, EC 5.1.-.-). Catalysed by 5-keto-L-gluconate epimerase: THMB_0422.
* D-Tagaturonate <=> D-Fructuronate (R11624, EC 5.1.2.7). Catalysed by tagaturonate epimerase: THMB_0446.
* 2-Polyprenyl-6-methoxy-1,4-benzoquinone <=> 2-Polyprenyl-3-methyl-6-methoxy-1,4-benzoquinone. 2-Polyprenyl-6-methoxy-1,4-benzoquinone + S-Adenosyl-L-methionine <=> 2-Polyprenyl-3-methyl-6-methoxy-1,4-benzoquinone + S-Adenosyl-L-homocysteine (R08774). Catalysed by demethylmenaquinone methyltransferase / 2-methoxy-6-polyprenyl-1,4-benzoquinol methylase: THMB_0772.
* meso-2,6-Diaminoheptanedioate <=> UDP-N-acetylmuramoyl-L-alanyl-gamma-D-glutamyl-meso-2,6-diaminopimelate. ATP + UDP-N-acetylmuramoyl-L-alanyl-D-glutamate + meso-2,6-Diaminoheptanedioate <=> ADP + Orthophosphate + UDP-N-acetylmuramoyl-L-alanyl-gamma-D-glutamyl-meso-2,6-diaminopimelate (R02788, EC 6.3.2.13). Catalysed by UDP-N-acetylmuramoyl-L-alanyl-D-glutamate--2,6-diaminopimelate ligase: THMB_0244.
* UDP-N-acetylmuramoyl-L-alanyl-gamma-D-glutamyl-meso-2,6-diaminopimelate <=> UDP-N-acetylmuramoyl-L-alanyl-D-glutamyl-6-carboxy-L-lysyl-D-alanyl-D-alanine. ATP + UDP-N-acetylmuramoyl-L-alanyl-gamma-D-glutamyl-meso-2,6-diaminopimelate + D-Alanyl-D-alanine <=> ADP + Orthophosphate + UDP-N-acetylmuramoyl-L-alanyl-D-glutamyl-6-carboxy-L-lysyl-D-alanyl-D-alanine (R04617, EC 6.3.2.10). Catalysed by UDP-N-acetylmuramoyl-tripeptide--D-alanyl-D-alanine ligase: THMB_0243.
* UDP-N-acetylmuramoyl-L-alanyl-D-glutamyl-6-carboxy-L-lysyl-D-alanyl-D-alanine <=> Undecaprenyl-diphospho-N-acetylmuramoyl-L-alanyl-D-glutamyl-meso-2,6-diaminopimeloyl-D-alanyl-D-alanine. UDP-N-acetylmuramoyl-L-alanyl-D-glutamyl-6-carboxy-L-lysyl-D-alanyl-D-alanine + di-trans,poly-cis-Undecaprenyl phosphate <=> UMP + Undecaprenyl-diphospho-N-acetylmuramoyl-L-alanyl-D-glutamyl-meso-2,6-diaminopimeloyl-D-alanyl-D-alanine (R05630, EC 2.7.8.13). Catalysed by phospho-N-acetylmuramoyl-pentapeptide-transferase: mraY (THMB_0242).
* Undecaprenyl-diphospho-N-acetylmuramoyl-L-alanyl-D-glutamyl-meso-2,6-diaminopimeloyl-D-alanyl-D-alanine <=> Undecaprenyl-diphospho-N-acetylmuramoyl-(N-acetylglucosamine)-L-alanyl-D-glutamyl-meso-2,6-diaminopimeloyl-D-alanyl-D-alanine. Undecaprenyl-diphospho-N-acetylmuramoyl-L-alanyl-D-glutamyl-meso-2,6-diaminopimeloyl-D-alanyl-D-alanine + UDP-N-acetyl-alpha-D-glucosamine <=> Undecaprenyl-diphospho-N-acetylmuramoyl-(N-acetylglucosamine)-L-alanyl-D-glutamyl-meso-2,6-diaminopimeloyl-D-alanyl-D-alanine + UDP (R05032, EC 2.4.1.227). Catalysed by UDP-N-acetylglucosamine--N-acetylmuramyl-(pentapeptide) pyrophosphoryl-undecaprenol N-acetylglucosamine transferase: THMB_0239.
* UDP-glucose <=> D-Glucose 1-phosphate. UDP-glucose + H2O <=> UMP + D-Glucose 1-phosphate (R00287, EC 3.6.1.9). Catalysed by nucleoside triphosphate diphosphatase: THMB_0935.
* Sucrose <=> D-Glucose + D-Fructose. Sucrose + H2O <=> D-Fructose + D-Glucose (R00801, EC 3.2.1.26). Catalysed by beta-fructofuranosidase: THMB_1443.
* D-Glucose + ADP-glucose <=> alpha,alpha-Trehalose. ADP-glucose + D-Glucose <=> alpha,alpha-Trehalose + ADP (R08946, EC 2.4.1.245). Catalysed by trehalose synthase: THMB_0397.
* Cellobiose <=> D-Glucose. Cellobiose + H2O <=> 2 D-Glucose (R00306, EC 3.2.1.21). Catalysed by beta-glucosidase: THMB_0021, THMB_0072; beta-glucosidase: THMB_1897.
* Cellobiose <=> D-Glucose 1-phosphate. Cellobiose + Orthophosphate <=> D-Glucose 1-phosphate + D-Glucose (R00952, EC 2.4.1.20). Catalysed by cellobiose phosphorylase: THMB_1898.
* Cellulose <=> Cellodextrin. Cellulose + H2O <=> Cellulose + Cellodextrin (R11307, EC 3.2.1.4). Catalysed by endoglucanase: THMB_1070, THMB_1558, THMB_1793, THMB_1794.
* Cellodextrin <=> Cellobiose. Cellodextrin + (n-2) H2O <=> (n-2) D-Glucose + Cellobiose (R02887, EC 3.2.1.21). Catalysed by beta-glucosidase: THMB_0021, THMB_0072; beta-glucosidase: THMB_1897.
* Cellodextrin <=> Cellobiose (R11308, EC 3.2.1.4). Catalysed by endoglucanase: THMB_1070, THMB_1558, THMB_1793, THMB_1794.
* beta-D-Glucoside <=> D-Glucose. beta-D-Glucoside + H2O <=> D-Glucose + ROH (R03527, EC 3.2.1.21). Catalysed by beta-glucosidase: THMB_0021, THMB_0072; beta-glucosidase: THMB_1897.
* UDP-glucose <=> alpha,alpha-Trehalose. UDP-glucose + D-Glucose <=> alpha,alpha-Trehalose + UDP (R11306, EC 2.4.1.245). Catalysed by trehalose synthase: THMB_0397.
* L-Xylulose <=> L-Xylulose 1-phosphate. ATP + L-Xylulose <=> ADP + L-Xylulose 1-phosphate (R01902, EC 2.7.1.5). Catalysed by rhamnulokinase: THMB_1095.
* L-Xylulose 1-phosphate <=> Glycolaldehyde. L-Xylulose 1-phosphate <=> Glycerone phosphate + Glycolaldehyde (R01785, EC 4.1.2.19). Catalysed by rhamnulose-1-phosphate aldolase: THMB_1094.
* L-Arabinose <=> L-Ribulose (R01761, EC 5.3.1.4). Catalysed by L-arabinose isomerase: THMB_0283.
* (Indol-3-yl)acetamide <=> Indole-3-acetate. (Indol-3-yl)acetamide + H2O <=> Indole-3-acetate + Ammonia (R03096, EC 3.5.1.4). Catalysed by amidase: THMB_0115.
* Nicotinate D-ribonucleotide <=> Nicotinate. Nicotinate D-ribonucleotide + Diphosphate + ADP + Orthophosphate <=> Nicotinate + 5-Phospho-alpha-D-ribose 1-diphosphate + ATP + H2O + H+ (R01724, EC 6.3.4.21). Catalysed by nicotinate phosphoribosyltransferase: THMB_0483.
* Nicotinate <=> Nicotinamide. Nicotinamide + H2O <=> Nicotinate + Ammonia (R01268, EC 3.5.1.19). Catalysed by nicotinamidase/pyrazinamidase: THMB_0484.
* Nicotinate D-ribonucleotide <=> Deamino-NAD+. Deamino-NAD+ + H2O <=> AMP + Nicotinate D-ribonucleotide (R03004, EC 3.6.1.9). Catalysed by nucleoside triphosphate diphosphatase: THMB_0935.
